Sinorhizobium_meliloti_BL225C_SEED_model (diCenzo-GC/S_meliloti_pSymA_swapping): Folate biosynthesis
Organism: Sinorhizobium meliloti BL225C
13 reactions and 11 genes.
The model file names no subsystems; reactions are grouped by the subsystem or pathway that their identifiers have in BiGG, VMH, KEGG or MetaCyc, so a group may be only a fragment of its pathway.

- H2O + GTP => Formamidopyrimidine nucleoside triphosphate in the cytosol_0. GTP 7,8-8,9-dihydrolase (EC 3.5.4.16), encoded by Annotated_BL225C.CDS.8189.
- H2O + Formamidopyrimidine nucleoside triphosphate <=> H+ + 2,5-Diaminopyrimidine nucleoside triphosphate + Formate in the cytosol_0. Formamidopyrimidine nucleoside triphosphate 7,8-8,9-dihydrolase (EC 3.5.4.16), encoded by Annotated_BL225C.CDS.8189.
- 2,5-Diaminopyrimidine nucleoside triphosphate <=> 2,5-Diamino-6-(5'-triphosphoryl-3',4'-trihydroxy-2'-oxopentyl)- amino-4-oxopyrimidine in the cytosol_0. GTP 7,8-8,9-dihydrolase (EC 6.-.-.-), encoded by Annotated_BL225C.CDS.8189.
- 2,5-Diamino-6-(5'-triphosphoryl-3',4'-trihydroxy-2'-oxopentyl)- amino-4-oxopyrimidine => H2O + 7,8-Dihydroneopterin 3'-triphosphate in the cytosol_0. 2-Amino-4-hydroxy-6-(erythro-1,2,3-trihydroxypropyl) (EC 3.5.4.16), encoded by Annotated_BL225C.CDS.8189.
- 3 H2O + 7,8-Dihydroneopterin 3'-triphosphate => 3 H+ + 3 Phosphate + Dihydroneopterin in the cytosol_0. 2-Amino-4-hydroxy-6-(erythro-1,2,3-trihydroxypropyl) (EC 3.1.3.1), encoded by Annotated_BL225C.CDS.12810 or Annotated_BL225C.CDS.6990 or Annotated_BL225C.CDS.8025.
- Dihydroneopterin <=> 6-hydroxymethyl dihydropterin + Glycolaldehyde in the cytosol_0. 2-Amino-4-hydroxy-6-(D-erythro-1,2,3-trihydroxypropyl)-7,8- (EC 4.1.2.25), encoded by Annotated_BL225C.CDS.8696.
- 6-hydroxymethyl dihydropterin + ABEE <=> Dihydropteroate + H2O in the cytosol_0. 2-Amino-4-hydroxy-6-hydroxymethyl-7,8-dihydropteridine:4- (EC 2.5.1.15), encoded by Annotated_BL225C.CDS.8697.
- Dihydropteroate + ATP + L-Glutamate => H+ + Dihydrofolate + Phosphate + ADP in the cytosol_0. 7,8-dihydropteroate:L-glutamate ligase (ADP-forming) (EC 6.3.2.17), encoded by Annotated_BL225C.CDS.10272 and Annotated_BL225C.CDS.10272.
- 6-hydroxymethyl dihydropterin + ATP <=> AMP + 2-Amino-4-hydroxy-6-hydroxymethyl-7-8-dihydropteridinediphosphate in the cytosol_0. ATP:2-amino-4-hydroxy-6-hydroxymethyl-7,8-dihydropteridine (EC 2.7.6.3), encoded by Annotated_BL225C.CDS.8695.
- 2-Amino-4-hydroxy-6-hydroxymethyl-7-8-dihydropteridinediphosphate + ABEE => Dihydropteroate + PPi in the cytosol_0. 2-Amino-4-hydroxy-6-hydroxymethyl-7,8-dihydropteridine- (EC 2.5.1.15), encoded by Annotated_BL225C.CDS.8697.
- L-Glutamine + Chorismate <=> ADC + L-Glutamate in the cytosol_0. chorismate:L-glutamine aminotransferase (EC 2.6.1.85), encoded by Annotated_BL225C.CDS.9761 or Annotated_BL225C.CDS.9343 or Annotated_BL225C.CDS.9343.
- ATP + Tetrahydrofolate + L-Glutamate => H+ + Phosphate + THF-L-glutamate + ADP in the cytosol_0. Tetrahydrofolate:L-glutamate gamma-ligase (ADP-forming) (EC 6.3.2.17), encoded by Annotated_BL225C.CDS.10272 and Annotated_BL225C.CDS.10272.
- ADC => H+ + Pyruvate + ABEE in the cytosol_0. 4-amino-4-deoxychorismate pyruvate-lyase (EC 4.1.3.38), encoded by Annotated_BL225C.CDS.9762.

Genes: Annotated_BL225C.CDS.8189, Annotated_BL225C.CDS.9762, Annotated_BL225C.CDS.10272, Annotated_BL225C.CDS.8697, Annotated_BL225C.CDS.8696, Annotated_BL225C.CDS.8695, Annotated_BL225C.CDS.9761, Annotated_BL225C.CDS.9343, Annotated_BL225C.CDS.12810, Annotated_BL225C.CDS.6990, Annotated_BL225C.CDS.8025